Glycine and Serine Metabolism in an organism or community that the file does not name
Subsystem of 126 (SBRG/bigg_models), a genome-scale metabolic model of an organism or community that the file does not name. It holds 14 reactions and 14 genes.

1. D-serine dehydrogenase
   Nicotinamide adenine dinucleotide phosphate + D-Serine <-> 2-Aminomalonate semialdehyde + Nicotinamide adenine dinucleotide phosphate - reduced + H+  (cytosol)
   Genes: ECBD_2100

2. L-serine dehydrogenase, EC 1.1.1.276
   Nicotinamide adenine dinucleotide phosphate + L-Serine <-> 2-Aminomalonate semialdehyde + Nicotinamide adenine dinucleotide phosphate - reduced + H+  (cytosol)
   Genes: ECBD_2100

3. Glycerate kinase, EC 2.7.1.165, 2.7.1.31
   ATP + (R)-Glycerate -> D-Glycerate 2-phosphate + ADP + H+  (cytosol)
   Genes: ECBD_0618

4. N-methyltryptophan oxidase, EC 1.5.3.2
   O2 + N-Methyltryptophan + H2O -> Hydrogen peroxide + L-Tryptophan + Formaldehyde  (cytosol)
   Genes: ECBD_2541

5. Phosphoglycerate dehydrogenase, EC 1.1.1.95
   3-Phospho-D-glycerate + Nicotinamide adenine dinucleotide -> H+ + 3-Phosphohydroxypyruvate + Nicotinamide adenine dinucleotide - reduced  (cytosol)
   Genes: ECBD_0825

6. Phosphoserine transaminase, EC 2.6.1.52
   L-Glutamate + 3-Phosphohydroxypyruvate -> O-Phospho-L-serine + 2-Oxoglutarate  (cytosol)
   Genes: ECBD_2688

7. Phosphoserine phosphatase (L-serine), EC 3.1.3.3
   H2O + O-Phospho-L-serine -> L-Serine + Phosphate  (cytosol)
   Genes: ECBD_3632

8. Glycine hydroxymethyltransferase, reversible, EC 2.1.2.1
   5,6,7,8-Tetrahydrofolate + L-Serine <-> Glycine + 5,10-Methylenetetrahydrofolate + H2O  (cytosol)
   Genes: ECBD_1133

9. Glycine C-acetyltransferase, EC 2.3.1.29, 2.3.1.37
   Glycine + Acetyl-CoA <-> L-2-Amino-3-oxobutanoate + Coenzyme A  (cytosol)
   Genes: ECBD_0108

10. L-serine deaminase, EC 4.3.1.15, 4.3.1.17, 4.3.1.19
   L-Serine -> Ammonium + Pyruvate  (cytosol)
   Genes: ECBD_0628 or ECBD_1828 or ECBD_1828 or ECBD_4324

11. Phospho-L-serine phosphatase (periplasmic), EC 3.1.3.3
   H2O + O-Phospho-L-serine -> L-Serine + Phosphate  (periplasm)
   Genes: ECBD_3977

12. Sarcosine oxidase, EC 1.5.3.1
   Sarcosine + O2 + H2O -> Hydrogen peroxide + Formaldehyde + Glycine  (cytosol)
   Genes: ECBD_2541

13. D-serine deaminase, EC 4.3.1.18
   D-Serine -> Pyruvate + Ammonium  (cytosol)
   Genes: ECBD_1306

14. L-threonine dehydrogenase, EC 1.1.1.103
   Nicotinamide adenine dinucleotide + L-Threonine -> Nicotinamide adenine dinucleotide - reduced + L-2-Amino-3-oxobutanoate + H+  (cytosol)
   Genes: ECBD_0109